beta-alanine biosynthesis II in an organism or community that the file does not name
Subsystem of metaCyc (sthiele/pyasp), a genome-scale metabolic model of an organism or community that the file does not name. It holds 4 reactions.
The model file names no subsystems; reactions are grouped by the subsystem or pathway that their identifiers have in BiGG, VMH, KEGG or MetaCyc, so a group may be only a fragment of its pathway.

1. 3-Hydroxypropionyl-CoA hydro-lyase
   3-hydroxypropanoyl-CoA: C24H36N7O18P3S <=> acrylyl-CoA: C24H34N7O17P3S + H2O: H2O  (CCO-CYTOSOL)

2. PROPCOASYN-RXN
   H+: H + FAD: C27H30N9O15P2 + propanoyl-CoA: C24H36N7O17P3S <=> FADH2: C27H33N9O15P2 + acrylyl-CoA: C24H34N7O17P3S  (CCO-CYTOSOL)

3. rxn02261
   3-hydroxypropanoyl-CoA: C24H36N7O18P3S + H2O: H2O <=> H+: H + 3-hydroxypropionate: C3H5O3 + coenzyme A: C21H32N7O16P3S  (CCO-CYTOSOL)

4. Propanoate:CoA ligase (AMP-forming)
   coenzyme A: C21H32N7O16P3S + propionate: C3H5O2 + ATP: C10H13N5O13P3 <=> H+: H + propanoyl-CoA: C24H36N7O17P3S + diphosphate: HO7P2 + AMP: C10H12N5O7P  (CCO-CYTOSOL)